Reactions with no subsystem in Rhodococcus equi 103S (part 2 of 2)
Subsystem of KBase model GCF_000196695.1, a genome-scale metabolic model of Rhodococcus equi 103S. It holds 207 reactions and 298 genes.

- NADPH + H+ + 12-methyl-3-oxo-tetra-decanoyl-ACP <-> NADP + 12-methyl-3-hydroxy-tetra-decanoyl-ACP in the cytosol. 12-methyl-3-oxo-tetra-decanoyl-ACP:NADP+ oxidoreductase (EC 1.1.1.0), encoded by REQ_RS00550 and REQ_RS22080 and REQ_RS10960 and REQ_RS03230 and REQ_RS21565 and REQ_RS13425 and REQ_RS01125 and REQ_RS12600 and REQ_RS03280 and REQ_RS20080 and REQ_RS11020 and REQ_RS22905 and REQ_RS02090 and REQ_RS01490 and REQ_RS21715 and REQ_RS03440 and REQ_RS12970 and REQ_RS04400 and REQ_RS21960 and REQ_RS03220 and REQ_RS10360 and REQ_RS21545 and REQ_RS19475 and REQ_RS14800 and REQ_RS00430 and REQ_RS21775 and REQ_RS02745 and REQ_RS21870 and REQ_RS22865 and REQ_RS01700 and REQ_RS12500 and REQ_RS17775 and REQ_RS07490 and REQ_RS21105 and REQ_RS07530 and REQ_RS21710 and REQ_RS21360 and REQ_RS21485 and REQ_RS03395 and REQ_RS18325 and REQ_RS19685 and REQ_RS04360 and REQ_RS06715.
- 12-methyl-3-hydroxy-tetra-decanoyl-ACP -> H2O + 12-methyl-trans-tetra-dec-2-enoyl-ACP in the cytosol. 12-methyl-3-hydroxy-tetra-decanoyl-ACP hydro-lyase (EC 4.2.1.0), no gene assigned.
- NADH + H+ + 12-methyl-trans-tetra-dec-2-enoyl-ACP -> NAD + 12-methyl-tetra-decanoyl-ACP in the cytosol. 12-methyl-trans-tetra-dec-2-enoyl-ACP:NAD+ oxidoreductase (A-specific) (EC 1.3.1.0), encoded by REQ_RS11025.
- Malonyl-acyl-carrierprotein- + 12-methyl-tetra-decanoyl-ACP -> CO2 + ACP + 14-methyl-3-oxo-hexa-decanoyl-ACP in the cytosol. 12-methyl-tetra-decanoyl-ACP:malonyl-[acyl-carrier-protein] C-acyltransferase (decarboxylating) (EC 2.3.1.0), encoded by REQ_RS13955 and REQ_RS20030 and REQ_RS14195.
- NADPH + H+ + 14-methyl-3-oxo-hexa-decanoyl-ACP <-> NADP + 14-methyl-3-hydroxy-hexa-decanoyl-ACP in the cytosol. 14-methyl-3-oxo-hexa-decanoyl-ACP:NADP+ oxidoreductase (EC 1.1.1.0), encoded by REQ_RS00550 and REQ_RS22080 and REQ_RS10960 and REQ_RS03230 and REQ_RS21565 and REQ_RS13425 and REQ_RS01125 and REQ_RS12600 and REQ_RS03280 and REQ_RS20080 and REQ_RS11020 and REQ_RS22905 and REQ_RS02090 and REQ_RS01490 and REQ_RS21715 and REQ_RS03440 and REQ_RS12970 and REQ_RS04400 and REQ_RS21960 and REQ_RS03220 and REQ_RS10360 and REQ_RS21545 and REQ_RS19475 and REQ_RS14800 and REQ_RS00430 and REQ_RS21775 and REQ_RS02745 and REQ_RS21870 and REQ_RS22865 and REQ_RS01700 and REQ_RS12500 and REQ_RS17775 and REQ_RS07490 and REQ_RS21105 and REQ_RS07530 and REQ_RS21710 and REQ_RS21360 and REQ_RS21485 and REQ_RS03395 and REQ_RS18325 and REQ_RS19685 and REQ_RS04360 and REQ_RS06715.
- 14-methyl-3-hydroxy-hexa-decanoyl-ACP -> H2O + 14-methyl-trans-hexa-dec-2-enoyl-ACP in the cytosol. 14-methyl-3-hydroxy-hexa-decanoyl-ACP hydro-lyase (EC 4.2.1.0), no gene assigned.
- NADH + H+ + 14-methyl-trans-hexa-dec-2-enoyl-ACP -> NAD + 14-methyl-hexa-decanoyl-ACP in the cytosol. 14-methyl-trans-hexa-dec-2-enoyl-ACP:NAD+ oxidoreductase (A-specific) (EC 1.3.1.0), encoded by REQ_RS11025.
- 24 UDP-N-acetylglucosamine + Anteisoheptadecanoyllipoteichoic acid (n=24), linked, unsubstituted <-> 24 UDP + Anteisoheptadecanoyllipoteichoic acid (n=24), linked, N-acetyl-D-glucosamine in the cytosol. anteisoheptadecanoyl-lipoteichoic acid synthesis (n=24), linked, N-acetylglucosamine substituted (EC 2.7.8.-), encoded by REQ_RS08560.
- Citrate <-> Isocitrate in the cytosol. citrate hydroxymutase (EC 4.2.1.3), encoded by REQ_RS10990.
- NAD + (S,S)-2,3-Butanediol <-> NADH + H+ + (S)-Acetoin in the cytosol. (S,S)-Butane-2,3-diol:NAD+ oxidoreductase, encoded by REQ_RS21550.
- H2O + Cyanate -> Carbamate in the cytosol. carbamate hydro-lyase (EC 4.2.1.104), encoded by REQ_RS21020.
- -> DNA replication in the cytosol. DNA replication, encoded by REQ_RS00050 and REQ_RS02660 and REQ_RS10655 and REQ_RS00045 and REQ_RS15520 and REQ_RS14510 and REQ_RS22665 and REQ_RS17010 and REQ_RS15180 and REQ_RS01810 and REQ_RS05535 and REQ_RS14875 and REQ_RS02655 and REQ_RS14250 and REQ_RS00010 and REQ_RS13495 and REQ_RS00005 and REQ_RS12050 and REQ_RS12055.
- Isopentenyldiphosphate + all-trans-Heptaprenyl diphosphate -> PPi + H+ + Farnesylfarnesylgeraniol in the cytosol. rxn12008 (EC 2.5.1.-), encoded by REQ_RS18135.
- H2O + gly-asp-L <-> Glycine + L-Aspartate in the cytosol. aminopeptidase (EC 3.4.13.18), encoded by (REQ_RS01045 and REQ_RS17475 and REQ_RS09095) or REQ_RS13910 or REQ_RS10580 or (REQ_RS22440 and REQ_RS14770).
- H2O + Gly-Phe <-> Glycine + L-Phenylalanine in the cytosol. Gly-Phe aminopeptidase (EC 3.4.11.2), encoded by (REQ_RS01045 and REQ_RS17475 and REQ_RS09095) or REQ_RS13910 or REQ_RS10580 or (REQ_RS22440 and REQ_RS14770).
- H2O + L-alanylglycine <-> Glycine + L-Alanine in the cytosol. aminopeptidase (EC 3.4.13.18), encoded by (REQ_RS01045 and REQ_RS17475 and REQ_RS09095) or REQ_RS13910 or REQ_RS10580 or (REQ_RS22440 and REQ_RS14770).
- H2O + Gly-Tyr <-> Glycine + L-Tyrosine in the cytosol. Gly-Try aminopeptidase (EC 3.4.11.2), encoded by (REQ_RS01045 and REQ_RS17475 and REQ_RS09095) or REQ_RS13910 or REQ_RS10580 or (REQ_RS22440 and REQ_RS14770).
- H2O + Gly-Gln <-> Glycine + L-Glutamine in the cytosol. aminopeptidase (EC 3.4.13.18), encoded by (REQ_RS01045 and REQ_RS17475 and REQ_RS09095) or REQ_RS13910 or REQ_RS10580 or (REQ_RS22440 and REQ_RS14770).
- H2O + Gly-Cys <-> Glycine + L-Cysteine in the cytosol. Gly-Cys aminopeptidase (EC 3.4.11.2), encoded by (REQ_RS01045 and REQ_RS17475 and REQ_RS09095) or REQ_RS13910 or REQ_RS10580 or (REQ_RS22440 and REQ_RS14770).
- H2O + gly-glu-L <-> L-Glutamate + Glycine in the cytosol. methionyl aminopeptidase, encoded by (REQ_RS01045 and REQ_RS17475 and REQ_RS09095) or REQ_RS13910 or REQ_RS10580 or (REQ_RS22440 and REQ_RS14770).
- ATP + L-Glutamate + 10-Formyltetrahydrofolate -> ADP + Phosphate + H+ + 10-Formyl-THF-L-glutamate in the cytosol. 10-Formyltetrahydrofolate:L-glutamate ligase (ADP-forming) (EC 6.3.2.12, 6.3.2.17), encoded by REQ_RS14650.
- H2O + ala-L-glu-L <-> L-Glutamate + L-Alanine in the cytosol. methionyl aminopeptidase, encoded by (REQ_RS01045 and REQ_RS17475 and REQ_RS09095) or REQ_RS13910 or REQ_RS10580 or (REQ_RS22440 and REQ_RS14770).
- 2-Oxoglutarate + 4-Hydroxy-L-glutamate <-> L-Glutamate + 4-Hydroxy-2-oxoglutarate in the cytosol. 4-Hydroxy-L-glutamate:2-oxoglutarate aminotransferase (EC 2.6.1.23), encoded by REQ_RS16740 and REQ_RS19365 and REQ_RS19870 and REQ_RS22730.
- H2O + ala-L-Thr-L <-> L-Alanine + L-Threonine in the cytosol. methionyl aminopeptidase, encoded by (REQ_RS01045 and REQ_RS17475 and REQ_RS09095) or REQ_RS13910 or REQ_RS10580 or (REQ_RS22440 and REQ_RS14770).
- H2O + Ala-Gln <-> L-Alanine + L-Glutamine in the cytosol. aminopeptidase (EC 3.4.13.18), encoded by (REQ_RS01045 and REQ_RS17475 and REQ_RS09095) or REQ_RS13910 or REQ_RS10580 or (REQ_RS22440 and REQ_RS14770).
- H2O + ala-L-asp-L <-> L-Alanine + L-Aspartate in the cytosol. aminopeptidase (EC 3.4.13.18), encoded by (REQ_RS01045 and REQ_RS17475 and REQ_RS09095) or REQ_RS13910 or REQ_RS10580 or (REQ_RS22440 and REQ_RS14770).
- H2O + Ala-His <-> L-Alanine + L-Histidine in the cytosol. aminopeptidase (EC 3.4.13.18), encoded by (REQ_RS01045 and REQ_RS17475 and REQ_RS09095) or REQ_RS13910 or REQ_RS10580 or (REQ_RS22440 and REQ_RS14770).
- H2O + H+ + met-L-ala-L <-> L-Alanine + L-Methionine in the cytosol. methionyl aminopeptidase, encoded by (REQ_RS01045 and REQ_RS17475 and REQ_RS09095) or REQ_RS13910 or REQ_RS10580 or (REQ_RS22440 and REQ_RS14770).
- H2O + Gly-Met <-> Glycine + L-Methionine in the cytosol. aminopeptidase (EC 3.4.13.18), encoded by (REQ_RS01045 and REQ_RS17475 and REQ_RS09095) or REQ_RS13910 or REQ_RS10580 or (REQ_RS22440 and REQ_RS14770).
- H2O + Gly-Leu <-> Glycine + L-Leucine in the cytosol. Gly-Leu aminopeptidase (EC 3.4.11.2), encoded by (REQ_RS01045 and REQ_RS17475 and REQ_RS09095) or REQ_RS13910 or REQ_RS10580 or (REQ_RS22440 and REQ_RS14770).
- H2O + gly-asn-L <-> Glycine + L-Asparagine in the cytosol. methionyl aminopeptidase, encoded by (REQ_RS01045 and REQ_RS17475 and REQ_RS09095) or REQ_RS13910 or REQ_RS10580 or (REQ_RS22440 and REQ_RS14770).
- NAD + TTP <-> NADP + H+ + dTDP in the cytosol. NAD kinase (dTTP) (EC 2.7.1.23), encoded by REQ_RS12095.
- 24 UDP-N-acetylglucosamine + Palmitoyllipoteichoic acid (n=24), linked, unsubstituted <-> 24 UDP + Palmitoyllipoteichoic acid (n=24), linked, N-acetyl-D-glucosamine in the cytosol. palmitoyl-lipoteichoic acid synthesis (n=24), linked, N-acetylglucosamine substituted (EC 2.7.8.-), encoded by REQ_RS08560.
- H2O + gly-pro-L -> Glycine + L-Proline in the cytosol. methionyl aminopeptidase, encoded by (REQ_RS01045 and REQ_RS17475 and REQ_RS09095) or REQ_RS13910 or REQ_RS10580 or (REQ_RS22440 and REQ_RS14770).
- O2 + 2 2-Methylbutyryl-CoA -> 2 H2O + 2 Tiglyl-CoA in the cytosol. (S)-2-methylbutanoyl-CoA:oxygen 2,3-oxidoreductase (EC 1.3.99.2), encoded by (REQ_RS20845 and REQ_RS01955) or (REQ_RS20605 and REQ_RS17425 and REQ_RS21750 and REQ_RS19990 and REQ_RS20885 and REQ_RS05255 and REQ_RS08375 and REQ_RS17925 and REQ_RS20515 and REQ_RS00450 and REQ_RS21380 and REQ_RS03175 and REQ_RS20310 and REQ_RS03410 and REQ_RS15955 and REQ_RS03420 and REQ_RS07540 and REQ_RS09710).
- ATP + CoA + fa4 -> PPi + AMP + fa4coa in the cytosol. FACOAL150(anteiso) (EC 6.2.1.3), encoded by REQ_RS05460 and REQ_RS10455 and REQ_RS06765 and REQ_RS13285 and REQ_RS21045 and REQ_RS13780 and REQ_RS09220 and REQ_RS00455 and REQ_RS22140 and REQ_RS00995 and REQ_RS07605 and REQ_RS03595 and REQ_RS07240 and REQ_RS17215 and REQ_RS06030 and REQ_RS07705 and REQ_RS18855 and REQ_RS03605 and REQ_RS07320 and REQ_RS03010 and REQ_RS00460 and REQ_RS22275 and REQ_RS03725 and REQ_RS03430 and REQ_RS06940 and REQ_RS21475 and REQ_RS20690 and REQ_RS07000 and REQ_RS19670 and REQ_RS21175 and REQ_RS00330 and REQ_RS19895 and REQ_RS15980 and REQ_RS01995 and REQ_RS21325 and REQ_RS03995 and REQ_RS21320 and REQ_RS22860 and REQ_RS01930 and REQ_RS17740 and REQ_RS21100 and REQ_RS17705 and REQ_RS05240.
- 24 UDP-N-acetylglucosamine + Anteisopentadecanoyllipoteichoic acid (n=24), linked, unsubstituted <-> 24 UDP + Anteisopentadecanoyllipoteichoic acid (n=24), linked, N-acetyl-D-glucosamine in the cytosol. anteisopentadecanoyl-lipoteichoic acid synthesis (n=24), linked, N-acetylglucosamine substituted (EC 2.7.8.-), encoded by REQ_RS08560.
- ATP + H2CO3 + AIR -> ADP + Phosphate + H+ + 5'-Phosphoribosyl-4-carboxy-5-aminoimidazole in the cytosol. NCAIR synthetase and NCAIR mutase, encoded by REQ_RS16560 and REQ_RS16555.
- O2 + FMNH2 + hexanesulfonate -> H2O + FMN + H+ + Sulfite + hexanal in the cytosol. FMN-dependent monooxygenase (hexanesulfonate), encoded by REQ_RS07840 and REQ_RS13970 and REQ_RS07845 and REQ_RS06550.
- 3 H2O + H2S + 3 Oxidizedferredoxin <-> 6 H+ + Sulfite + 3 Reducedferredoxin in the cytosol. sulphite reductase (EC 1.8.7.1), encoded by REQ_RS14400.
- NADH + H+ + 14-methyl-trans-pentadec-2-enoyl-ACP -> NAD + 14-methyl-pentadecanoyl-ACP in the cytosol. 14-methyl-trans-pentadec-2-enoyl-ACP:NAD+ oxidoreductase (A-specific) (EC 1.3.1.0), encoded by REQ_RS11025.
- Acetyl-CoA + Carboxybiotin-carboxyl-carrier protein -> Malonyl-CoA + Holo-[carboxylase] in the cytosol. Acetyl-CoA:carbon-dioxide ligase (ADP-forming) (EC 6.4.1.2), encoded by REQ_RS16600 and REQ_RS04965.
- NADH + H+ + 10-methyl-trans-undec-2-enoyl-ACP -> NAD + 10-methyl-undecanoyl-ACP in the cytosol. 10-methyl-trans-undec-2-enoyl-ACP:NAD+ oxidoreductase (A-specific) (EC 1.3.1.0), encoded by REQ_RS11025.
- Malonyl-acyl-carrierprotein- + 10-methyl-undecanoyl-ACP -> CO2 + ACP + 12-methyl-3-oxo-tridecanoyl-ACP in the cytosol. 10-methyl-undecanoyl-ACP:malonyl-[acyl-carrier-protein] C-acyltransferase (decarboxylating) (EC 2.3.1.0), encoded by REQ_RS13955 and REQ_RS20030 and REQ_RS14195.
- NADPH + H+ + 12-methyl-3-oxo-tridecanoyl-ACP <-> NADP + 12-methyl-3-hydroxy-tridecanoyl-ACP in the cytosol. 12-methyl-3-oxo-tridecanoyl-ACP:NADP+ oxidoreductase (EC 1.1.1.0), encoded by REQ_RS00550 and REQ_RS22080 and REQ_RS10960 and REQ_RS03230 and REQ_RS21565 and REQ_RS13425 and REQ_RS01125 and REQ_RS12600 and REQ_RS03280 and REQ_RS20080 and REQ_RS11020 and REQ_RS21715 and REQ_RS22905 and REQ_RS01490 and REQ_RS02090 and REQ_RS12970 and REQ_RS03440 and REQ_RS04400 and REQ_RS21960 and REQ_RS03220 and REQ_RS10360 and REQ_RS21545 and REQ_RS19475 and REQ_RS14800 and REQ_RS21775 and REQ_RS00430 and REQ_RS02745 and REQ_RS22865 and REQ_RS21870 and REQ_RS01700 and REQ_RS12500 and REQ_RS17775 and REQ_RS07490 and REQ_RS21105 and REQ_RS07530 and REQ_RS21710 and REQ_RS21360 and REQ_RS21485 and REQ_RS03395 and REQ_RS18325 and REQ_RS19685 and REQ_RS04360 and REQ_RS06715.
- NADH + H+ + 6-methyl-trans-hept-2-enoyl-ACP -> NAD + 6-methyl-heptanoyl-ACP in the cytosol. 6-methyl-trans-hept-2-enoyl-ACP:NAD+ oxidoreductase (A-specific) (EC 1.3.1.0), encoded by REQ_RS11025.
- Malonyl-acyl-carrierprotein- + 6-methyl-heptanoyl-ACP -> CO2 + ACP + 8-methyl-3-oxo-nonanoyl-ACP in the cytosol. 6-methyl-heptanoyl-ACP:malonyl-[acyl-carrier-protein] C-acyltransferase (decarboxylating) (EC 2.3.1.0), encoded by REQ_RS13955 and REQ_RS20030 and REQ_RS14195.
- NADPH + H+ + 8-methyl-3-oxo-nonanoyl-ACP <-> NADP + 8-methyl-3-hydroxy-nonanoyl-ACP in the cytosol. 8-methyl-3-oxo-nonanoyl-ACP:NADP+ oxidoreductase (EC 1.1.1.0), encoded by REQ_RS00550 and REQ_RS22080 and REQ_RS10960 and REQ_RS03230 and REQ_RS13425 and REQ_RS21565 and REQ_RS01125 and REQ_RS12600 and REQ_RS03280 and REQ_RS20080 and REQ_RS11020 and REQ_RS21715 and REQ_RS02090 and REQ_RS01490 and REQ_RS22905 and REQ_RS12970 and REQ_RS03440 and REQ_RS04400 and REQ_RS21960 and REQ_RS03220 and REQ_RS10360 and REQ_RS21545 and REQ_RS19475 and REQ_RS14800 and REQ_RS00430 and REQ_RS21775 and REQ_RS02745 and REQ_RS22865 and REQ_RS21870 and REQ_RS01700 and REQ_RS12500 and REQ_RS17775 and REQ_RS07490 and REQ_RS21105 and REQ_RS07530 and REQ_RS21710 and REQ_RS21360 and REQ_RS21485 and REQ_RS03395 and REQ_RS18325 and REQ_RS19685 and REQ_RS04360 and REQ_RS06715.
- H+ + dATP + GMP <-> GDP + dADP in the cytosol. guanylate kinase (GMP:dATP), encoded by REQ_RS10635.
- -> RNA transcription in the cytosol. RNA transcription, encoded by REQ_RS08795 and REQ_RS17990 and REQ_RS23040 and REQ_RS17995 and REQ_RS16955 and REQ_RS17440 and REQ_RS15250 and REQ_RS23140 and REQ_RS09360 and REQ_RS09900.
- O2 + 4 H+ + 4 Cytochrome c2+ <-> 2 H2O + 4 Cytochrome c3+ in the cytosol. Ferrocytochrome-c:oxygen oxidoreductase (EC 1.7.2.1, 1.9.3.1), encoded by REQ_RS13855 or (REQ_RS19240 and REQ_RS15630 and REQ_RS01680 and REQ_RS08485) or REQ_RS13825.
- H2O + NAD + Aminoacetaldehyde -> NADH + Glycine + 2 H+ in the cytosol. aldehyde dehydrogenase (aminoacetaldehyde, NAD), encoded by REQ_RS09225 and REQ_RS01950 and REQ_RS00495 and REQ_RS06720 and REQ_RS18115 and REQ_RS20165 and REQ_RS17695 and REQ_RS10370 and REQ_RS17735.
- H2O + Ala-Leu -> L-Alanine + L-Leucine in the cytosol. aminopeptidase (EC 3.4.13.18), encoded by (REQ_RS01045 and REQ_RS17475 and REQ_RS09095) or REQ_RS13910 or REQ_RS10580 or (REQ_RS22440 and REQ_RS14770).
- ATP + CoA + fa12 -> PPi + AMP + fa12coa in the cytosol. FACOAL170(anteiso) (EC 6.2.1.3), encoded by REQ_RS05460 and REQ_RS10455 and REQ_RS06765 and REQ_RS13285 and REQ_RS21045 and REQ_RS13780 and REQ_RS09220 and REQ_RS00455 and REQ_RS22140 and REQ_RS00995 and REQ_RS07605 and REQ_RS03595 and REQ_RS07240 and REQ_RS17215 and REQ_RS06030 and REQ_RS07705 and REQ_RS18855 and REQ_RS03605 and REQ_RS07320 and REQ_RS03010 and REQ_RS00460 and REQ_RS22275 and REQ_RS03725 and REQ_RS03430 and REQ_RS06940 and REQ_RS21475 and REQ_RS20690 and REQ_RS07000 and REQ_RS19670 and REQ_RS21175 and REQ_RS00330 and REQ_RS19895 and REQ_RS15980 and REQ_RS01995 and REQ_RS21325 and REQ_RS03995 and REQ_RS21320 and REQ_RS22860 and REQ_RS01930 and REQ_RS17740 and REQ_RS21100 and REQ_RS17705 and REQ_RS05240.
- -> Protein biosynthesis in the cytosol. Protein biosynthesis, encoded by REQ_RS10170 and REQ_RS22945 and REQ_RS12245 and REQ_RS05870 and REQ_RS17530 and REQ_RS15500 and REQ_RS00360 and REQ_RS02830 and REQ_RS10285 and REQ_RS14625 and REQ_RS01855 and REQ_RS10535 and REQ_RS17550 and REQ_RS17450 and REQ_RS17575 and REQ_RS05670 and REQ_RS17895 and REQ_RS17365 and REQ_RS14655 and REQ_RS08895 and REQ_RS17505 and REQ_RS05660 and REQ_RS09420 and REQ_RS14505 and REQ_RS13550 and REQ_RS05690 and REQ_RS08505 and REQ_RS05675 and REQ_RS17500 and REQ_RS17510 and REQ_RS22670 and REQ_RS12240 and REQ_RS17540 and REQ_RS18055 and REQ_RS12230 and REQ_RS12225 and REQ_RS03090 and REQ_RS14630 and REQ_RS17455 and REQ_RS18060 and REQ_RS02915 and REQ_RS17570 and REQ_RS05685 and REQ_RS17580 and REQ_RS18065 and REQ_RS17590 and REQ_RS16855 and REQ_RS17490 and REQ_RS22660 and REQ_RS08780 and REQ_RS17520 and REQ_RS17535 and REQ_RS17515 and REQ_RS17560 and REQ_RS17525 and REQ_RS17890 and REQ_RS15495 and REQ_RS20950 and REQ_RS17565 and REQ_RS15460 and REQ_RS17585 and REQ_RS15395 and REQ_RS08830 and REQ_RS12140 and REQ_RS17445 and REQ_RS10685 and REQ_RS17460 and REQ_RS17555 and REQ_RS05665 and REQ_RS10465 and REQ_RS17435 and REQ_RS22655 and REQ_RS17360 and REQ_RS17495 and REQ_RS08535 and REQ_RS15290 and REQ_RS17545 and REQ_RS00880 and REQ_RS18100.
- O2 + FMNH2 + butanesulfonate -> H2O + FMN + H+ + Sulfite + Butanal in the cytosol. FMNH2-dependent monooxygenase (butanesulfonate) (EC 1.14.14.5), encoded by REQ_RS07840 and REQ_RS13970 and REQ_RS07845 and REQ_RS06550.
- NADH + H+ + (2E)-Decenoyl-CoA -> NAD + Decanoyl-CoA in the cytosol. acyl-CoA dehydrogenase (decanoyl-CoA), encoded by REQ_RS20845 and REQ_RS01955.
- ATP + D-Fructose <-> ADP + H+ + D-fructose-6-phosphate in the cytosol. ATP:D-fructose 6-phosphotransferase (EC 2.7.1.1, 2.7.1.4), encoded by REQ_RS04845.
- D-mannose-6-phosphate <-> D-fructose-6-phosphate in the cytosol. D-mannose-6-phosphate aldose-ketose-isomerase (EC 5.3.1.8), encoded by REQ_RS16400.
- D-glucose-6-phosphate <-> D-fructose-6-phosphate in the cytosol. D-glucose-6-phosphate aldose-ketose-isomerase (EC 5.3.1.9), encoded by REQ_RS05520.
- ALCTT <-> 2-Oxo-3-hydroxyisovalerate in the cytosol. 2-Acetolactate methylmutase (EC 5.4.99.3), encoded by REQ_RS15420.
- hexadecanoyl-acp + Malonyl-acyl-carrierprotein- -> CO2 + ACP + 3-Oxooctodecanoyl-ACP in the cytosol. 3-Oxooctodecanoyl-ACP:malonyl-[acyl-carrier-protein] C-acyltransferase (decarboxylating) (EC 2.3.1.0), encoded by REQ_RS13955 and REQ_RS20030 and REQ_RS14195.
- NADPH + H+ + 3-Oxooctodecanoyl-ACP <-> NADP + 3-Hydroxyoctodecanoyl-ACP in the cytosol. 3-Hydroxyoctodecanoyl-ACP:NADP+ oxidoreductase (EC 1.1.1.0), encoded by REQ_RS00550 and REQ_RS22080 and REQ_RS10960 and REQ_RS03230 and REQ_RS13425 and REQ_RS21565 and REQ_RS01125 and REQ_RS12600 and REQ_RS03280 and REQ_RS20080 and REQ_RS11020 and REQ_RS21715 and REQ_RS02090 and REQ_RS01490 and REQ_RS22905 and REQ_RS12970 and REQ_RS03440 and REQ_RS04400 and REQ_RS21960 and REQ_RS03220 and REQ_RS10360 and REQ_RS21545 and REQ_RS19475 and REQ_RS14800 and REQ_RS00430 and REQ_RS21775 and REQ_RS02745 and REQ_RS22865 and REQ_RS21870 and REQ_RS01700 and REQ_RS12500 and REQ_RS17775 and REQ_RS07490 and REQ_RS21105 and REQ_RS07530 and REQ_RS21710 and REQ_RS21360 and REQ_RS21485 and REQ_RS03395 and REQ_RS18325 and REQ_RS19685 and REQ_RS04360 and REQ_RS06715.
- 24 UDP-N-acetylglucosamine + Isopentadecanoyllipoteichoic acid (n=24), linked, unsubstituted <-> 24 UDP + Isopentadecanoyllipoteichoic acid (n=24), linked, N-acetyl-D-glucosamine in the cytosol. isopentadecanoyl-lipoteichoic acid synthesis (n=24), linked, N-acetylglucosamine substituted (EC 2.7.8.-), encoded by REQ_RS08560.
- H2O + 5-Hydroxyisourate -> CO2 + H+ + (R)-Allantoin in the cytosol. rxn04132, no gene assigned.
- 24 UDP-N-acetylglucosamine + Isoheptadecanoyllipoteichoic acid (n=24), linked, unsubstituted <-> 24 UDP + Isoheptadecanoyllipoteichoic acid (n=24), linked, N-acetyl-D-glucosamine in the cytosol. isoheptadecanoyl-lipoteichoic acid synthesis (n=24), linked, N-acetylglucosamine substituted (EC 2.7.8.-), encoded by REQ_RS08560.
- ATP + CoA + fa1 -> PPi + AMP + fa1coa in the cytosol. FACOAL140(ISO) (EC 6.2.1.3), encoded by REQ_RS05460 and REQ_RS10455 and REQ_RS06765 and REQ_RS21045 and REQ_RS13285 and REQ_RS13780 and REQ_RS00455 and REQ_RS09220 and REQ_RS22140 and REQ_RS07240 and REQ_RS00995 and REQ_RS03595 and REQ_RS07605 and REQ_RS17215 and REQ_RS06030 and REQ_RS07705 and REQ_RS18855 and REQ_RS03605 and REQ_RS07320 and REQ_RS03010 and REQ_RS00460 and REQ_RS22275 and REQ_RS03725 and REQ_RS03430 and REQ_RS06940 and REQ_RS21475 and REQ_RS20690 and REQ_RS07000 and REQ_RS19670 and REQ_RS21175 and REQ_RS00330 and REQ_RS19895 and REQ_RS15980 and REQ_RS01995 and REQ_RS03995 and REQ_RS21325 and REQ_RS17740 and REQ_RS21320 and REQ_RS01930 and REQ_RS22860 and REQ_RS21100 and REQ_RS17705 and REQ_RS05240.
- H2O + alpha-Methyl-D-glucoside <-> D-Glucose + Methanol in the cytosol. beta-glucosidase (methyl-alpha-D-glucoside) (EC 3.2.1.21), encoded by REQ_RS10125 and REQ_RS05110.
- H2O + beta-Methylglucoside <-> D-Glucose + Methanol in the cytosol. beta-glucosidase (EC 3.2.1.21), encoded by REQ_RS10125 and REQ_RS05110.
- Quinol + 2 NO <-> H2O + Chinone + Nitrous oxide in the cytosol. Nitrous-oxide:(acceptor) oxidoreductase (NO-forming) (EC 1.7.99.7), encoded by REQ_RS01620.
- NADH + H+ + 4-methyl-trans-pent-2-enoyl-ACP -> NAD + 4-methyl-pentanoyl-ACP in the cytosol. 4-methyl-trans-pent-2-enoyl-ACP:NAD+ oxidoreductase (A-specific) (EC 1.3.1.0), encoded by REQ_RS11025.
- Malonyl-acyl-carrierprotein- + 4-methyl-pentanoyl-ACP -> CO2 + ACP + 6-methyl-3-oxo-heptanoyl-ACP in the cytosol. 4-methyl-pentanoyl-ACP:malonyl-[acyl-carrier-protein] C-acyltransferase (decarboxylating) (EC 2.3.1.0), encoded by REQ_RS20030 and REQ_RS13955 and REQ_RS14195.
- NADPH + H+ + 6-methyl-3-oxo-heptanoyl-ACP <-> NADP + 6-methyl-3-hydroxy-heptanoyl-ACP in the cytosol. 6-methyl-3-oxo-heptanoyl-ACP:NADP+ oxidoreductase (EC 1.1.1.0), encoded by REQ_RS00550 and REQ_RS22080 and REQ_RS10960 and REQ_RS03230 and REQ_RS13425 and REQ_RS21565 and REQ_RS01125 and REQ_RS12600 and REQ_RS03280 and REQ_RS20080 and REQ_RS11020 and REQ_RS02090 and REQ_RS22905 and REQ_RS01490 and REQ_RS21715 and REQ_RS03440 and REQ_RS12970 and REQ_RS04400 and REQ_RS21960 and REQ_RS03220 and REQ_RS10360 and REQ_RS21545 and REQ_RS19475 and REQ_RS14800 and REQ_RS00430 and REQ_RS21775 and REQ_RS02745 and REQ_RS21870 and REQ_RS22865 and REQ_RS01700 and REQ_RS12500 and REQ_RS17775 and REQ_RS07490 and REQ_RS21105 and REQ_RS07530 and REQ_RS21710 and REQ_RS21360 and REQ_RS21485 and REQ_RS03395 and REQ_RS18325 and REQ_RS19685 and REQ_RS04360 and REQ_RS06715.
- NADH + H+ + 12-methyl-trans-tridec-2-enoyl-ACP -> NAD + 12-methyl-tridecanoyl-ACP in the cytosol. 12-methyl-trans-tridec-2-enoyl-ACP:NAD+ oxidoreductase (A-specific) (EC 1.3.1.0), encoded by REQ_RS11025.
- Malonyl-acyl-carrierprotein- + 12-methyl-tridecanoyl-ACP -> CO2 + ACP + 14-methyl-3-oxo-pentadecanoyl-ACP in the cytosol. 12-methyl-tridecanoyl-ACP:malonyl-[acyl-carrier-protein] C-acyltransferase (decarboxylating) (EC 2.3.1.0), encoded by REQ_RS13955 and REQ_RS20030 and REQ_RS14195.
- NADPH + H+ + 14-methyl-3-oxo-pentadecanoyl-ACP <-> NADP + 14-methyl-3-hydroxy-pentadecanoyl-ACP in the cytosol. 14-methyl-3-oxo-pentadecanoyl-ACP:NADP+ oxidoreductase (EC 1.1.1.0), encoded by REQ_RS00550 and REQ_RS22080 and REQ_RS10960 and REQ_RS03230 and REQ_RS13425 and REQ_RS21565 and REQ_RS01125 and REQ_RS12600 and REQ_RS03280 and REQ_RS20080 and REQ_RS11020 and REQ_RS21715 and REQ_RS02090 and REQ_RS22905 and REQ_RS01490 and REQ_RS12970 and REQ_RS03440 and REQ_RS04400 and REQ_RS21960 and REQ_RS03220 and REQ_RS10360 and REQ_RS21545 and REQ_RS19475 and REQ_RS14800 and REQ_RS21775 and REQ_RS00430 and REQ_RS02745 and REQ_RS22865 and REQ_RS21870 and REQ_RS01700 and REQ_RS12500 and REQ_RS17775 and REQ_RS07490 and REQ_RS21105 and REQ_RS07530 and REQ_RS21710 and REQ_RS21360 and REQ_RS21485 and REQ_RS03395 and REQ_RS18325 and REQ_RS19685 and REQ_RS04360 and REQ_RS06715.
- H+ + Glycerol-3-phosphate + Palmitoyl-CoA -> CoA + 1-hexadecanoyl-sn-glycerol 3-phosphate in the cytosol. glycerol-3-phosphate: acyl-coa acyltransferase (16:0) (EC 2.3.1.15), encoded by REQ_RS08195.
- Palmitoyl-CoA + 1-hexadecanoyl-sn-glycerol 3-phosphate -> CoA + 1,2-dihexadecanoyl-sn-glycerol 3-phosphate in the cytosol. palmitoyl-1-acylglycerol-3-phosphate O-acyltransferase (EC 2.3.1.51), encoded by REQ_RS15540 and REQ_RS08190 and REQ_RS13750 and REQ_RS00920.
- 4a-Hydroxytetrahydrobiopterin <-> H2O + Dihydrobiopterin in the cytosol. 4a-hydroxytetrahydrobiopterin hydro-lyase (EC 4.2.1.96), encoded by REQ_RS06855.
- ATP + CoA + fa11 -> PPi + AMP + fa11coa in the cytosol. FACOAL170(ISO) (EC 6.2.1.3), encoded by REQ_RS05460 and REQ_RS10455 and REQ_RS06765 and REQ_RS21045 and REQ_RS13285 and REQ_RS13780 and REQ_RS00455 and REQ_RS09220 and REQ_RS22140 and REQ_RS07605 and REQ_RS00995 and REQ_RS07240 and REQ_RS03595 and REQ_RS17215 and REQ_RS06030 and REQ_RS07705 and REQ_RS18855 and REQ_RS03605 and REQ_RS07320 and REQ_RS03010 and REQ_RS00460 and REQ_RS22275 and REQ_RS03725 and REQ_RS03430 and REQ_RS06940 and REQ_RS21475 and REQ_RS20690 and REQ_RS07000 and REQ_RS19670 and REQ_RS21175 and REQ_RS00330 and REQ_RS19895 and REQ_RS15980 and REQ_RS01995 and REQ_RS21325 and REQ_RS03995 and REQ_RS22860 and REQ_RS21320 and REQ_RS01930 and REQ_RS17740 and REQ_RS21100 and REQ_RS17705 and REQ_RS05240.
- 24 UDP-N-acetylglucosamine + Stearoyllipoteichoic acid (n=24), linked, unsubstituted <-> 24 UDP + Stearoyllipoteichoic acid (n=24), linked, N-acetyl-D-glucosamine in the cytosol. stearoyl-lipoteichoic acid synthesis (n=24), linked, N-acetylglucosamine substituted (EC 2.7.8.-), encoded by REQ_RS08560.
- ATP + CoA + fa3 -> PPi + AMP + fa3coa in the cytosol. FACOAL150(ISO) (EC 6.2.1.3), encoded by REQ_RS05460 and REQ_RS10455 and REQ_RS06765 and REQ_RS21045 and REQ_RS13285 and REQ_RS13780 and REQ_RS00455 and REQ_RS09220 and REQ_RS22140 and REQ_RS07240 and REQ_RS00995 and REQ_RS03595 and REQ_RS07605 and REQ_RS17215 and REQ_RS06030 and REQ_RS07705 and REQ_RS18855 and REQ_RS03605 and REQ_RS07320 and REQ_RS03010 and REQ_RS00460 and REQ_RS22275 and REQ_RS03725 and REQ_RS03430 and REQ_RS06940 and REQ_RS21475 and REQ_RS20690 and REQ_RS07000 and REQ_RS19670 and REQ_RS21175 and REQ_RS00330 and REQ_RS19895 and REQ_RS15980 and REQ_RS01995 and REQ_RS03995 and REQ_RS21325 and REQ_RS21320 and REQ_RS17740 and REQ_RS01930 and REQ_RS22860 and REQ_RS21100 and REQ_RS17705 and REQ_RS05240.
- NAD + Dihydrolipoamide <-> NADH + H+ + Lipoamide in the cytosol. Dihydrolipoamide:NAD+ oxidoreductase (EC 1.8.1.4), encoded by REQ_RS16745 and REQ_RS18925.
- 24 UDP-N-acetylglucosamine + Isohexadecanoyllipoteichoic acid (n=24), linked, unsubstituted <-> 24 UDP + Isohexadecanoyllipoteichoic acid (n=24), linked, N-acetyl-D-glucosamine in the cytosol. isohexadecanoyl-lipoteichoic acid synthesis (n=24), linked, N-acetylglucosamine substituted (EC 2.7.8.-), encoded by REQ_RS08560.
- NADH + H+ + 8-methyl-trans-non-2-enoyl-ACP -> NAD + 8-methyl-nonanoyl-ACP in the cytosol. 8-methyl-trans-non-2-enoyl-ACP:NAD+ oxidoreductase (A-specific) (EC 1.3.1.0), encoded by REQ_RS11025.
- Malonyl-acyl-carrierprotein- + 8-methyl-nonanoyl-ACP -> CO2 + ACP + 10-methyl-3-oxo-undecanoyl-ACP in the cytosol. 8-methyl-nonanoyl-ACP:malonyl-[acyl-carrier-protein] C-acyltransferase (decarboxylating) (EC 2.3.1.0), encoded by REQ_RS20030 and REQ_RS13955 and REQ_RS14195.
- NADPH + H+ + 10-methyl-3-oxo-undecanoyl-ACP <-> NADP + 10-methyl-3-hydroxy-undecanoyl-ACP in the cytosol. 10-methyl-3-oxo-undecanoyl-ACP:NADP+ oxidoreductase (EC 1.1.1.0), encoded by REQ_RS00550 and REQ_RS22080 and REQ_RS10960 and REQ_RS03230 and REQ_RS13425 and REQ_RS21565 and REQ_RS01125 and REQ_RS12600 and REQ_RS03280 and REQ_RS20080 and REQ_RS11020 and REQ_RS21715 and REQ_RS02090 and REQ_RS22905 and REQ_RS01490 and REQ_RS12970 and REQ_RS03440 and REQ_RS04400 and REQ_RS21960 and REQ_RS03220 and REQ_RS10360 and REQ_RS21545 and REQ_RS19475 and REQ_RS14800 and REQ_RS00430 and REQ_RS21775 and REQ_RS02745 and REQ_RS22865 and REQ_RS21870 and REQ_RS01700 and REQ_RS12500 and REQ_RS17775 and REQ_RS07490 and REQ_RS21105 and REQ_RS07530 and REQ_RS21710 and REQ_RS21360 and REQ_RS21485 and REQ_RS03395 and REQ_RS18325 and REQ_RS19685 and REQ_RS04360 and REQ_RS06715.
- Phosphate + Glycogen <-> Glucose-1-phosphate + glycogen(n-1) in the cytosol. 1,4-alpha-glucan-branching enzyme, encoded by REQ_RS08690.
- NADH + H+ + (2E)-Dodecenoyl-CoA -> NAD + Lauroyl-CoA in the cytosol. acyl-CoA dehydrogenase (dodecanoyl-CoA), encoded by REQ_RS20845 and REQ_RS01955.
- H2O + 5-Hydroxyisourate -> CO2 + H+ + Allantoin in the cytosol. rxn04133, no gene assigned.
- H2O + Acetamide -> NH3 + Acetate in the cytosol. Acetamide amidohydrolase (EC 3.5.1.4), encoded by REQ_RS12995.
- 24 UDP-N-acetylglucosamine + Myristoyllipoteichoic acid (n=24), linked, unsubstituted <-> 24 UDP + Myristoyllipoteichoic acid (n=24), linked, N-acetyl-D-glucosamine in the cytosol. myristoyl-lipoteichoic acid synthesis (n=24), linked, N-acetylglucosamine substituted (EC 2.7.8.-), encoded by REQ_RS08560.
- NADH + H+ + trans-Octodec-2-enoyl-ACP -> NAD + Octodecanoyl-ACP in the cytosol. trans-Octodec-2-enoyl-ACP:NAD+ oxidoreductase (A-specific) (EC 1.3.1.0), encoded by REQ_RS11025.
- O2 + 2 Isobutyryl-CoA -> 2 H2O + 2 Methacrylyl-CoA in the cytosol. 2-Methylpropanoyl-CoA:oxygen 2,3-oxidoreductase (EC 1.3.99.2), encoded by REQ_RS19990 and REQ_RS17425 and REQ_RS21750 and REQ_RS20605 and REQ_RS20885 and REQ_RS05255 and REQ_RS08375 and REQ_RS17925 and REQ_RS20515 and REQ_RS00450 and REQ_RS21380 and REQ_RS03175 and REQ_RS20310 and REQ_RS15955 and REQ_RS03420 and REQ_RS03410 and REQ_RS07540 and REQ_RS09710.
- H2O + Methanamine -> NH3 + Formaldehyde + 2 H+ in the cytosol. Methylamine:(acceptor) oxidoreductase (deaminating) (EC 1.4.99.3), encoded by REQ_RS22005.
- 24 UDP-N-acetylglucosamine + Isotetradecanoyllipoteichoic acid (n=24), linked, unsubstituted <-> 24 UDP + Isotetradecanoyllipoteichoic acid (n=24), linked, N-acetyl-D-glucosamine in the cytosol. isotetradecanoyl-lipoteichoic acid synthesis (n=24), linked, N-acetylglucosamine substituted (EC 2.7.8.-), encoded by REQ_RS08560.
- H2O + Adenosine 3-5-bisphosphate -> Phosphate + AMP in the cytosol. Adenosine 3',5'-bisphosphate 3'-phosphohydrolase (EC 3.1.3.7), no gene assigned.
- H+ + 5-Methylthioadenosine + L-Homoserine -> H2O + S-Adenosyl-L-methionine in the cytosol. S-Adenosyl-L-methionine hydrolase (EC 3.3.1.2), no gene assigned.
- S-Adenosyl-L-methionine + Tetrahydropteroyltri-L-glutamate -> S-Adenosyl-homocysteine + H+ + 5-Methyltetrahydropteroyltri-L-glutamate in the cytosol. Methyltransferase (EC 2.1.1.-), encoded by REQ_RS04465 and REQ_RS18800.
- NAD + 4-Hydroxy-benzylalcohol -> NADH + H+ + p-Hydroxybenzaldehyde in the cytosol. 4-hydroxy-benzyl-alcohol dehydrogenase, no gene assigned.
- O2 + 2 2-Octaprenylphenol -> 2 2-Octaprenyl-6-hydroxyphenol in the cytosol. 2-octaprenylphenol hydroxylase, no gene assigned.
- O2 + 2-Octaprenyl-6-methoxyphenol -> H2O + 2-Octaprenyl-6-methoxy-1,4-benzoquinone in the cytosol. 2-octaprenyl-6-methoxyphenol hydroxylase, no gene assigned.
- 2 Phosphatidylglycerol dioctadecanoyl -> Glycerol + Stearoylcardiolipin (B. subtilis) in the cytosol. stearoyl-cardiolipin synthase, no gene assigned.
- H2O + trdox + Peptide-L-methionine <-> trdrd + Peptide-L-methionine (R)-S-oxide in the cytosol. peptide-methionine:thioredoxin-disulfide S-oxidoreductase (EC 1.8.4.12), encoded by REQ_RS10090.
- H2O2 + trdrd -> 2 H2O + trdox in the cytosol. hydrogen peroxide reductase (thioredoxin) (EC 1.11.1.-), encoded by REQ_RS04200 and REQ_RS12365 and REQ_RS23095.
- TPP + ALCTT <-> Pyruvate + 2-Hydroxyethyl-ThPP in the cytosol. 2-Acetolactate pyruvate-lyase (carboxylating) (EC 2.2.1.6), encoded by REQ_RS15425 and REQ_RS15430.
- 2-Oxobutyrate + 2-Hydroxyethyl-ThPP <-> TPP + 2-Aceto-2-hydroxybutanoate in the cytosol. (S)-2-Aceto-2-hydroxybutanoate pyruvate-lyase (carboxylating) (EC 2.2.1.6), encoded by REQ_RS15425 and REQ_RS15430.